# Phosphotransferase system (PTS) - Paenibacillus polymyxa SC2
KEGG pathway ppm02060
Organism: Paenibacillus polymyxa SC2 (Prokaryotes > Bacteria > Bacilli > Paenibacillus)
Projected from a reference pathway through KEGG orthologs, so not all of it need apply to this organism.
Class: Environmental Information Processing > Membrane transport

The phosphoenolpyruvate (PEP)-dependent phosphotransferase system (PTS) is a major mechanism used by bacteria for uptake of carbohydrates, particularly hexoses, hexitols, and disaccharides, where the source of energy is from PEP. The PTS consists of two general components, enzyme I (EI) and histidine phosphocarrier protein (HPr), and of membrane-bound sugar specific permeases (enzymes II). Each enzyme II (EII) complex consists of one or two hydrophobic integral membrane domains (domains C and D) and two hydrophilic domains (domains A and B). EII complexes may exist as distinct proteins or as a single multidomain protein. The PTS catalyzes the uptake of carbohydrates and their conversion into their respective phosphoesters during transport. There are four successive phosphoryl transfers in the PTS. Initial autophosphorylation of EI, using PEP as a substrate, is followed by transfer of the phosphoryl group from EI to HPr. EIIA catalyzes the self-phosphoryl transfer from HPr after which the phosphoryl group is transferred to histidine or cysteine residues of EIIB. The sugar is transported through the membrane-bound EIIC and is phosphorylated by the appropriate sugar-specific EIIB.

Interactions and regulation (reference wiring, genes placed by orthology)
ptsI1/ptsI3 activates hpr1/ptsH by phosphorylation.
hpr1/ptsH activates bglP3, nagE, scrA1/scrA3/scrA5, bglP1 group (bglP1, bglP2, arbF1, bglP5, arbF3, bglP11), the complex of treP + bglP3, the complex of licC/celB/ydhO3 + celA5/lacEIICB/ydhM + lacF9/licA3/ydhN3, mtlA1/mtlA3, the complex of manZ + sorA + manX1/manX3, sgaT, glcA/ptsG3 and manP by phosphorylation.
bglP3 is linked to D-Glucose 6-phosphate (relation type not given).
The complex of manZ + sorA + manX1/manX3 is linked to D-Mannose 6-phosphate (relation type not given).
glcA/ptsG3 is linked to D-Glucose 6-phosphate (relation type not given).
nagE is linked to N-Acetyl-D-glucosamine 6-phosphate (relation type not given).
bglP3 is linked to Maltose 6'-phosphate/D-Glucose 6-phosphate (relation type not given).
bglP1 group is linked to Arbutin 6-phosphate/Salicin 6-phosphate (relation type not given).
scrA1/scrA3/scrA5 is linked to Sucrose 6-phosphate (relation type not given).
bglP3 is linked to Arbutin 6-phosphate/Salicin 6-phosphate/6-Phospho-beta-D-glucosyl-(1,4)-D-glucose (relation type not given).
bglP3 is linked to N-Acetylmuramic acid 6-phosphate (relation type not given).
The complex of treP + bglP3 is linked to alpha,alpha'-Trehalose 6-phosphate (relation type not given).
manP activates D-Mannose 6-phosphate by phosphorylation.
mtlA1/mtlA3 is linked to D-Mannitol 1-phosphate (relation type not given).
sgaT is linked to L-Ascorbate 6-phosphate (relation type not given).
The complex of licC/celB/ydhO3 + celA5/lacEIICB/ydhM + lacF9/licA3/ydhN3 is linked to N,N'-Diacetylchitobiose 6'-phosphate/6-Phospho-beta-D-glucosyl-(1,4)-D-glucose (relation type not given).
hpr1/ptsH activates fruA by phosphorylation.
D-Glucose is linked to bglP3 (relation type not given).
D-Mannose is linked to the complex of manZ + sorA + manX1/manX3 (relation type not given).
fruB is linked to beta-D-Fructose 1,6-bisphosphate (relation type not given).
N-Acetyl-D-glucosamine is linked to nagE (relation type not given).
Maltose/D-Glucose is linked to bglP3 (relation type not given).
D-Glucose/D-Glucoside is linked to glcA/ptsG3 (relation type not given).
Sucrose is linked to scrA1/scrA3/scrA5 (relation type not given).
Arbutin/Salicin is linked to bglP1 group (relation type not given).
Arbutin/Salicin/Cellobiose is linked to bglP3 (relation type not given).
alpha,alpha-Trehalose is linked to the complex of treP + bglP3 (relation type not given).
N-Acetylmuramate is linked to bglP3 (relation type not given).
Mannitol is linked to mtlA1/mtlA3 (relation type not given).
D-Mannose activates manP by phosphorylation.
Ascorbate is linked to sgaT (relation type not given).
Cellobiose/Chitobiose is linked to the complex of licC/celB/ydhO3 + celA5/lacEIICB/ydhM + lacF9/licA3/ydhN3 (relation type not given).

Genes
ptsI1 (PPSC2_15640): phosphoenolpyruvate-protein phosphotransferase [K08483; EC 2.7.3.9]
ptsI3 (PPSC2_18870): phosphoenolpyruvate-protein phosphotransferase [K08483; EC 2.7.3.9]
hpr1 (PPSC2_15565): PTS sugar transporter [K02784]
ptsH (PPSC2_18875): PTS maltose transporter subunit IIBC [K02784]
glcA (PPSC2_15645): PTS glucose transporter subunit IIA [K20118; EC 2.7.1.199]
ptsG3 (PPSC2_18880): PTS system glucose-specific transporter subunit IICBA [K20118; EC 2.7.1.199]
bglP3 (PPSC2_00560): PTS glucose transporter subunit IIA [K02777; EC 2.7.1.-]
nagE (PPSC2_19565): PTS sugar transporter [K02804; EC 2.7.1.193]
ptsG1 (PPSC2_01530): PTS system transporter subunit IICB [K20108; EC 2.7.1.208]
scrA1 (PPSC2_01660): PTS sugar transporter subunit IIA [K02810; EC 2.7.1.211]
scrA3 (PPSC2_03915): PTS sugar transporter [K02810; EC 2.7.1.211]
scrA5 (PPSC2_05540): PTS sugar transporter subunit IIA [K02810; EC 2.7.1.211]
bglP1 (PPSC2_06675): PTS glucose transporter subunit IIABC [K02757; EC 2.7.1.-]
bglP2 (PPSC2_06685): PTS beta-glucoside transporter subunit IIA [K02757; EC 2.7.1.-]
arbF1 (PPSC2_08485): PTS beta-glucoside transporter subunit IIABC [K02757; EC 2.7.1.-]
bglP5 (PPSC2_17940): PTS beta-glucoside transporter subunit IIABC [K02757; EC 2.7.1.-]
arbF3 (PPSC2_19635): PTS beta-glucoside transporter subunit IIABC [K02757; EC 2.7.1.-]
bglP11 (PPSC2_20745): PTS beta-glucoside transporter subunit IIABC [K02757; EC 2.7.1.-]
treP (PPSC2_03430): PTS beta-glucoside transporter subunit IIABC [K02819; EC 2.7.1.201]
manP (PPSC2_25025): PTS mannose transporter subunit IIABC [K25814; EC 2.7.1.191]
mtlA1 (PPSC2_18835): PTS mannitol transporter subunit IIA [K02798; EC 2.7.1.197]
mtlA3 (PPSC2_18845): PTS system mannitol-specific transporter subunit IIBC [K02800; EC 2.7.1.197]
lacF9 (PPSC2_20065): PTS mannitol transporter subunit IIA [K02759; EC 2.7.1.196, 2.7.1.205]
licA3 (PPSC2_20785): PTS mannose transporter subunit IIA [K02759; EC 2.7.1.196, 2.7.1.205]
ydhN3 (PPSC2_24590): PTS dihydroxyacetone transporter [K02759; EC 2.7.1.196, 2.7.1.205]
celA5 (PPSC2_20080): PTS cellobiose transporter subunit IIB [K02760; EC 2.7.1.196, 2.7.1.205]
lacEIICB (PPSC2_20790): PTS cellobiose transporter subunit IIB [K02760; EC 2.7.1.196, 2.7.1.205]
ydhM (PPSC2_24595): PTS mannose transporter subunit IIB [K02760; EC 2.7.1.196, 2.7.1.205]
licC (PPSC2_20070): PTS lactose transporter subunit IIC [K02761]
celB (PPSC2_20795): PTS cellbiose transporter subunit IIC [K02761]
ydhO3 (PPSC2_24585): oligo-beta-mannoside permease IIC protein [K02761]
manX1 (PPSC2_02435): PTS mannose transporter subunit IID [K02793; EC 2.7.1.191]
manX3 (PPSC2_02440): PTS friuctose transporter subunit IIB [K02794; EC 2.7.1.191]
sorA (PPSC2_02445): PTS mannose transporter subunit IIC [K02795]
manZ (PPSC2_02450): PTS mannose transporter subunit IID [K02796]
sgaT (PPSC2_18490): membrane protein [K03475]
fruA (PPSC2_08460): PTS fructose transporter subunit IIC [K02770; EC 2.7.1.202]
fruB (PPSC2_08455): phosphofructokinase [K00882; EC 2.7.1.56]
